# Cardiolipin Biosynthesis CL(i-13:0/18:0/19:0/a-21:0) (SMP0240071, PW241821)

Organism: Homo sapiens
Category: Metabolite Pathway / Metabolic

## Description
Cardiolipin (CL) is an important component of the inner mitochondrial membrane where it constitutes about 20% of the total lipid composition. It is essential for the optimal function of numerous enzymes that are involved in mitochondrial energy metabolism (Wikipedia). Cardiolipin biosynthesis occurs mainly in the mitochondria, but there also exists an alternative synthesis route for CDP-diacylglycerol that takes place in the endoplasmic reticulum. This second route may supplement this pathway. All membrane-localized enzymes are coloured dark green in the image. First, dihydroxyacetone phosphate (or glycerone phosphate) from glycolysis is used by the cytosolic enzyme glycerol-3-phosphate dehydrogenase [NAD(+)] to synthesize sn-glycerol 3-phosphate. Second, the mitochondrial outer membrane enzyme glycerol-3-phosphate acyltransferase esterifies an acyl-group to the sn-1 position of sn-glycerol 3-phosphate to form 1-acyl-sn-glycerol 3-phosphate (lysophosphatidic acid or LPA). Third, the enzyme 1-acyl-sn-glycerol-3-phosphate acyltransferase converts LPA into phosphatidic acid (PA or 1,2-diacyl-sn-glycerol 3-phosphate) by esterifying an acyl-group to the sn-2 position of the glycerol backbone. PA is then transferred to the inner mitochondrial membrane to continue cardiolipin synthesis. Fourth, magnesium-dependent phosphatidate cytidylyltransferase catalyzes the conversion of PA into CDP-diacylglycerol. Fifth, CDP-diacylglycerol--glycerol-3-phosphate 3-phosphatidyltransferase synthesizes phosphatidylglycerophosphate (PGP). Sixth, phosphatidylglycerophosphatase and protein-tyrosine phosphatase dephosphorylates PGP to form phosphatidylglycerol (PG). Last, cardiolipin synthase catalyzes the synthesis of cardiolipin by transferring a phosphatidyl group from a second CDP-diacylglycerol to PG. It requires a divalent metal cation cofactor.

## Proteins
Glycerol-3-phosphate dehydrogenase [NAD(+)], cytoplasmic (GPD1, P21695); 1-Acyl-sn-glycerol-3-phosphate acyltransferase epsilon (AGPAT5, Q9NUQ2); Phosphatidate cytidylyltransferase 2 (CDS2, O95674); CDP-diacylglycerol--glycerol-3-phosphate 3-phosphatidyltransferase, mitochondrial (PGS1, Q32NB8); Phosphatidylglycerophosphatase and protein-tyrosine phosphatase 1 (PTPMT1, Q8WUK0); Cardiolipin synthase (CRLS1, Q9UJA2); Glycerol-3-phosphate acyltransferase

## Genes in the diagram
GPAM

## Metabolites
Coenzyme A; Cytidine monophosphate; Cytidine triphosphate; Dihydroxyacetone phosphate; Glycerol 3-phosphate; Hydrogen Ion; Isotridecanoyl-CoA; LysoPA(i-13:0/0:0); NAD; NADH; PG(16:0/16:0); Phosphate; Pyrophosphate; Stearoyl-CoA; Water

## Reactions among these elements
1. Dihydroxyacetone phosphate + NADH => Glycerol 3-phosphate + NAD; enzyme: Glycerol-3-phosphate dehydrogenase [NAD(+)], cytoplasmic (GPD1)
2. Isotridecanoyl-CoA + Glycerol 3-phosphate => Coenzyme A + LysoPA(i-13:0/0:0); enzyme: Glycerol-3-phosphate acyltransferase (GPAM)

## References
PMID 16678169, PMID 21173190, PMID 22409430, PMID 18238778, PMID 16460752, PMID 24549054, PMID 7772607, PMID 14702039, PMID 17974005